# Butanoate metabolism - Bacillus thuringiensis Al Hakam
KEGG pathway btl00650
Organism: Bacillus thuringiensis Al Hakam (Prokaryotes > Bacteria > Bacilli > Bacillus)
Derived from the reference map by orthology, which does not show that the pathway is active here.
Class: Metabolism > Carbohydrate metabolism

[GABA (gamma-Aminobutyrate) shunt (module M00027, partly present)]
(1) L-Glutamate => 4-Aminobutanoate. Reaction R00261. No gene is listed for this step.
(2) 4-Aminobutanoate <=> Succinate semialdehyde. 4-Aminobutanoate + 2-Oxoglutarate <=> Succinate semialdehyde + L-Glutamate (R01648, EC 2.6.1.19). Catalysed by 4-aminobutyrate aminotransferase / (S)-3-amino-2-methylpropionate transaminase / 5-aminovalerate transaminase: gabT (BALH_0317).
(3) Succinate semialdehyde => Succinate. Succinate semialdehyde + NAD+ + H2O <=> Succinate + NADH + H+ (R00713, EC 1.2.1.16). Catalysed by succinate-semialdehyde dehydrogenase / glutarate-semialdehyde dehydrogenase: gadD (BALH_0319). Alternatively: Succinate semialdehyde + NADP+ + H2O <=> Succinate + NADPH + H+ (R00714, EC 1.2.1.16, 1.2.1.79). Catalysed by succinate-semialdehyde dehydrogenase / glutarate-semialdehyde dehydrogenase: gadD.

[Ketone body biosynthesis, acetyl-CoA => acetoacetate/3-hydroxybutyrate/acetone (module M00088, partly present)]
(1) Acetyl-CoA <=> Acetoacetyl-CoA. 2 Acetyl-CoA <=> CoA + Acetoacetyl-CoA (R00238, EC 2.3.1.9). Catalysed by acetyl-CoA C-acetyltransferase: mmgA (BALH_3262), fadA (BALH_3642), atoB (BALH_4843).
(2) Acetoacetyl-CoA + Acetyl-CoA => (S)-3-Hydroxy-3-methylglutaryl-CoA. Reaction R01978. No gene is listed for this step.
(3) (S)-3-Hydroxy-3-methylglutaryl-CoA => Acetoacetate + Acetyl-CoA. (S)-3-Hydroxy-3-methylglutaryl-CoA <=> Acetyl-CoA + Acetoacetate (R01360, EC 4.1.3.4). Catalysed by hydroxymethylglutaryl-CoA lyase: BALH_2291.
(4) Acetoacetate <=> (R)-3-Hydroxybutanoate. (R)-3-Hydroxybutanoate + NAD+ <=> Acetoacetate + NADH + H+ (R01361, EC 1.1.1.30). Catalysed by 3-hydroxybutyrate dehydrogenase: BALH_3648.
(5) From the product of step 3: Acetoacetate => Acetone. Reaction R01366. No gene is listed for this step.

[Further reactions]
Acetoacetyl-CoA <=> Acetoacetate. Acetoacetyl-CoA + Acetate <=> Acetoacetate + Acetyl-CoA (R01359, EC 2.8.3.8). Catalysed by acetate CoA/acetoacetate CoA-transferase alpha subunit: BALH_2057; acetate CoA/acetoacetate CoA-transferase beta subunit: BALH_2058.
Succinate <=> Fumarate. Quinone + Succinate <=> Hydroquinone + Fumarate (R02164, EC 1.3.5.1). Catalysed by succinate dehydrogenase flavoprotein subunit: sdhA (BALH_4101); succinate dehydrogenase iron-sulfur subunit: sdhB (BALH_4100); succinate dehydrogenase cytochrome b subunit: sdhC (BALH_4102).
Pyruvate => Acetyl-CoA. Acetyl-CoA + Formate <=> CoA + Pyruvate (R00212, EC 2.3.1.54). Catalysed by formate C-acetyltransferase: pflB (BALH_0446).
Pyruvate => (S)-2-Acetolactate. (S)-2-Acetolactate + CO2 <=> 2 Pyruvate (R00226, EC 2.2.1.6). Catalysed by acetolactate synthase I/II/III large subunit: BALH_0784, alsS (BALH_1252), ilvB (BALH_1624); acetolactate synthase I/III small subunit: BALH_1253, BALH_1625.
(S)-2-Acetolactate => (R)-Acetoin. (S)-2-Acetolactate <=> (R)-Acetoin + CO2 (R02948, EC 4.1.1.5). Catalysed by acetolactate decarboxylase: BALH_0785.
(R)-Acetoin <=> (R,R)-Butane-2,3-diol. (R,R)-Butane-2,3-diol + NAD+ <=> (R)-Acetoin + NADH + H+ (R02946, EC 1.1.1.4). Catalysed by (R,R)-butanediol dehydrogenase / meso-butanediol dehydrogenase / diacetyl reductase: BALH_0616.
Diacetyl => (R)-Acetoin. (R)-Acetoin + NAD+ <=> Diacetyl + NADH + H+ (R02855, EC 1.1.1.303). Catalysed by (R,R)-butanediol dehydrogenase / meso-butanediol dehydrogenase / diacetyl reductase: BALH_0616.
Pyruvate => Acetyl-CoA. 2 Reduced ferredoxin + Acetyl-CoA + CO2 + 2 H+ <=> 2 Oxidized ferredoxin + Pyruvate + CoA (R01196, EC 1.2.7.11). Catalysed by 2-oxoglutarate/2-oxoacid ferredoxin oxidoreductase subunit alpha: BALH_3402; 2-oxoglutarate/2-oxoacid ferredoxin oxidoreductase subunit beta: BALH_3401.
Butanal => Butanoyl-CoA. Butanal + CoA + NAD+ <=> Butanoyl-CoA + NADH + H+ (R01172, EC 1.2.1.10). Catalysed by acetaldehyde dehydrogenase / alcohol dehydrogenase: BALH_3956; acetaldehyde dehydrogenase: BALH_1843.
Butanoyl-CoA <=> Butanoylphosphate. Butanoyl-CoA + Orthophosphate <=> CoA + Butanoylphosphate (R01174, EC 2.3.1.19). Catalysed by phosphate butyryltransferase: ptb (BALH_3776).
Butanoyl-CoA => Crotonoyl-CoA. Butanoyl-CoA + FAD <=> FADH2 + Crotonoyl-CoA (R01175, EC 1.3.8.1). Catalysed by butyryl-CoA dehydrogenase: acdA (BALH_4840).
Butanoyl-CoA <=> Butanoic acid. Butanoyl-CoA + Acetate <=> Butanoic acid + Acetyl-CoA (R01179, EC 2.8.3.8). Catalysed by acetate CoA/acetoacetate CoA-transferase alpha subunit: BALH_2057; acetate CoA/acetoacetate CoA-transferase beta subunit: BALH_2058.
Butanoic acid <=> Butanoylphosphate. ATP + Butanoic acid <=> ADP + Butanoylphosphate (R01688, EC 2.7.2.7). Catalysed by butyrate kinase: BALH_3774.
Crotonoyl-CoA <=> (S)-3-Hydroxybutanoyl-CoA. (S)-3-Hydroxybutanoyl-CoA <=> Crotonoyl-CoA + H2O (R03026, EC 4.2.1.150). Catalysed by short-chain-enoyl-CoA hydratase: crt (BALH_2292).
(S)-3-Hydroxybutanoyl-CoA <=> Acetoacetyl-CoA. (S)-3-Hydroxybutanoyl-CoA + NAD+ <=> Acetoacetyl-CoA + NADH + H+ (R01975, EC 1.1.1.35). Catalysed by 3-hydroxyacyl-CoA dehydrogenase: fadB (BALH_4547).
(S)-3-Hydroxybutanoyl-CoA <=> Acetoacetyl-CoA. (S)-3-Hydroxybutanoyl-CoA + NADP+ <=> Acetoacetyl-CoA + NADPH + H+ (R01976, EC 1.1.1.157). Catalysed by 3-hydroxybutyryl-CoA dehydrogenase: hbd (BALH_4842).
(R)-3-Hydroxybutanoyl-CoA <=> Acetoacetyl-CoA. (R)-3-Hydroxybutanoyl-CoA + NADP+ <=> Acetoacetyl-CoA + NADPH + H+ (R01977, EC 1.1.1.36). Catalysed by acetoacetyl-CoA reductase: phaB (BALH_1179).
(R)-3-Hydroxybutanoyl-CoA <=> Crotonoyl-CoA. (R)-3-Hydroxybutanoyl-CoA <=> Crotonoyl-CoA + H2O (R03027, EC 4.2.1.55). Catalysed by 3-hydroxybutyryl-CoA dehydratase: BALH_1175, BALH_1708.
(R)-3-Hydroxybutanoyl-CoA <=> Poly-beta-hydroxybutyrate. n (R)-3-Hydroxybutanoyl-CoA <=> Poly-beta-hydroxybutyrate + n CoA (R04254, EC 2.3.1.304). Catalysed by poly[(R)-3-hydroxyalkanoate] polymerase subunit PhaC: BALH_1180.
Succinyl-CoA <=> Succinate. Succinyl-CoA + Acetate <=> Acetyl-CoA + Succinate (R10343, EC 2.8.3.18). Catalysed by succinyl-CoA:acetate CoA-transferase: BALH_1640.
meso-2,3-Butanediol <=> (S)-Acetoin. meso-2,3-Butanediol + NAD+ <=> (S)-Acetoin + NADH + H+ (R10504, EC 1.1.1.-). Catalysed by (R,R)-butanediol dehydrogenase / meso-butanediol dehydrogenase / diacetyl reductase: BALH_0616.
